One subsystem of Human (HanhanXioyoge/ECOMAP), a genome-scale metabolic model of Homo sapiens: 4642 reactions and 648 genes (part 2 of 20).
The model file names no subsystems; reactions are grouped by the subsystem or pathway that their identifiers have in BiGG, VMH, KEGG or MetaCyc, so a group may be only a fragment of its pathway.

- cis-aconitate [mitochondria] + oxalate [cytosol] ⇌ cis-aconitate [cytosol] + oxalate [mitochondria]. Mitochondrial Carrier (Mc) Tcdb:2.A.29.7.2, encoded by SLC25A1.
- cis-aconitate [cytosol] + 3 Na+ [cytosol] ⇌ 3 Na+ [extracellular] + cis-aconitate [extracellular]. Transport of Cis-Aconitate, Extracellular, no gene assigned.
- malate [mitochondria] + OAA [cytosol] → malate [cytosol] + OAA [mitochondria]. MAR03949, no gene assigned.
- fumarate [cytosol] + malate [mitochondria] ⇌ fumarate [mitochondria] + malate [cytosol]. MAR04855, encoded by SLC25A11.
- fumarate [cytosol] + succinate [mitochondria] ⇌ fumarate [mitochondria] + succinate [cytosol]. MAR04854, encoded by SLC25A10.
- fumarate [cytosol] + thiosulfate [mitochondria] ⇌ fumarate [mitochondria] + thiosulfate [cytosol]. MAR06521, encoded by SLC25A10.
- fumarate [cytosol] + sulfite [mitochondria] ⇌ fumarate [mitochondria] + sulfite [cytosol]. MAR08741, encoded by SLC25A10.
- fumarate [cytosol] + sulfate [mitochondria] ⇌ fumarate [mitochondria] + sulfate [cytosol]. MAR08742, encoded by SLC25A10.
- 2 ATP [cytosol] + 2 H2O [cytosol] + sulfate [cytosol] → 2 ADP [cytosol] + 2 H+ [cytosol] + 2 Pi [cytosol] + sulfate [extracellular]. MAR01913, no gene assigned.
- HCO3- [cytosol] + sulfate [extracellular] → HCO3- [extracellular] + sulfate [cytosol]. MAR01914, encoded by SLC26A3 or SLC26A8 or SLC26A1 or SLC26A7 or SLC26A2 or SLC26A9 or SLC26A11.
- cholate [extracellular] + GSH [cytosol] + HCO3- [cytosol] ⇌ cholate [cytosol] + GSH [extracellular] + HCO3- [extracellular]. MAR01875, encoded by SLC7A9 or SLCO1A2 or SLCO1B3.
- cholate [cytosol] ⇌ cholate [endoplasmic reticulum]. MAR01850, no gene assigned.
- cholate [extracellular] + glutathionyl-leukotriene C4 [cytosol] + HCO3- [cytosol] ⇌ cholate [cytosol] + glutathionyl-leukotriene C4 [extracellular] + HCO3- [extracellular]. MAR01880, encoded by SLC7A9 or SLCO1A2 or SLCO1B3.
- cholate [extracellular] + HCO3- [cytosol] + S-glutathionyl-2-4-dinitrobenzene [cytosol] ⇌ cholate [cytosol] + HCO3- [extracellular] + S-glutathionyl-2-4-dinitrobenzene [extracellular]. MAR01881, encoded by SLC7A9 or SLCO1A2 or SLCO1B3.
- cholate [extracellular] + HCO3- [cytosol] + S-glutathionyl-ethacrynic acid [cytosol] ⇌ cholate [cytosol] + HCO3- [extracellular] + S-glutathionyl-ethacrynic acid [extracellular]. MAR01882, encoded by SLC7A9 or SLCO1A2 or SLCO1B3.
- ATP [cytosol] + cholate [cytosol] + H2O [cytosol] → ADP [cytosol] + cholate [extracellular] + H+ [cytosol] + Pi [cytosol]. MAR08658, encoded by ABCB11 or ABCC3.
- cholate [extracellular] + HCO3- [cytosol] → cholate [cytosol] + HCO3- [extracellular]. MAR08659, encoded by SLCO1A2 or SLCO1B3 or SLCO1B1.
- glycocholate [extracellular] + GSH [cytosol] + HCO3- [cytosol] ⇌ glycocholate [cytosol] + GSH [extracellular] + HCO3- [extracellular]. MAR01876, encoded by SLC7A9 or SLCO1A2 or SLCO1B3.
- glycocholate [cytosol] + lepidimoide [cytosol] ⇌ glycocholate [extracellular] + lepidimoide [extracellular]. MAR01852, encoded by SLC10A1.
- glycocholate [extracellular] + Na+ [extracellular] → glycocholate [cytosol] + Na+ [cytosol]. MAR01862, encoded by SLC10A1 or SLC10A2.
- ATP [cytosol] + glycocholate [cytosol] + H2O [cytosol] → ADP [cytosol] + glycocholate [extracellular] + H+ [cytosol] + Pi [cytosol]. MAR01868, encoded by ABCB11 or ABCC3 or ABCC11 or ABCC4 or SLC51A or SLC51B.
- glycocholate [extracellular] + 2 Na+ [extracellular] → glycocholate [cytosol] + 2 Na+ [cytosol]. MAR01863, encoded by SLC10A1 or SLC10A2.
- glutathionyl-leukotriene C4 [cytosol] + glycocholate [extracellular] + HCO3- [cytosol] ⇌ glutathionyl-leukotriene C4 [extracellular] + glycocholate [cytosol] + HCO3- [extracellular]. MAR01883, encoded by SLC7A9 or SLCO1A2 or SLCO1B3.
- chenodiol [extracellular] + glutathionyl-leukotriene C4 [cytosol] + HCO3- [cytosol] ⇌ chenodiol [cytosol] + glutathionyl-leukotriene C4 [extracellular] + HCO3- [extracellular]. MAR01886, encoded by SLC7A9 or SLCO1A2 or SLCO1B3.
- ATP [cytosol] + chenodiol [cytosol] + H2O [cytosol] → ADP [cytosol] + chenodiol [extracellular] + H+ [cytosol] + Pi [cytosol]. MAR01853, encoded by ABCC2 or ABCC1.
- chenodiol [extracellular] + 2 Na+ [extracellular] → chenodiol [cytosol] + 2 Na+ [cytosol]. MAR01864, encoded by SLC10A1 or SLC10A2.
- chenodiol [cytosol] ⇌ chenodiol [endoplasmic reticulum]. MAR01854, no gene assigned.
- chenodiol [extracellular] + HCO3- [cytosol] + S-glutathionyl-2-4-dinitrobenzene [cytosol] ⇌ chenodiol [cytosol] + HCO3- [extracellular] + S-glutathionyl-2-4-dinitrobenzene [extracellular]. MAR01887, encoded by SLC7A9 or SLCO1A2 or SLCO1B3.
- chenodiol [extracellular] + HCO3- [cytosol] + S-glutathionyl-ethacrynic acid [cytosol] ⇌ chenodiol [cytosol] + HCO3- [extracellular] + S-glutathionyl-ethacrynic acid [extracellular]. MAR01888, encoded by SLC7A9 or SLCO1A2 or SLCO1B3.
- GSH [cytosol] + HCO3- [cytosol] + taurocholate [extracellular] ⇌ GSH [extracellular] + HCO3- [extracellular] + taurocholate [cytosol]. MAR01877, encoded by SLC7A9 or SLCO1A2 or SLCO1B3.
- GSH [cytosol] + HCO3- [cytosol] + taurochenodeoxycholate [extracellular] ⇌ GSH [extracellular] + HCO3- [extracellular] + taurochenodeoxycholate [cytosol]. MAR01879, encoded by SLC7A9 or SLCO1A2 or SLCO1B3.
- GSH [cytosol] + HCO3- [cytosol] + histamine [extracellular] ⇌ GSH [extracellular] + HCO3- [extracellular] + histamine [cytosol]. MAR04436, encoded by SLCO1A2 and SLCO1B3.
- GSH [cytosol] + HCO3- [cytosol] + lithocholate [extracellular] ⇌ GSH [extracellular] + HCO3- [extracellular] + lithocholate [cytosol]. MAR06060, encoded by SLCO1A2 and SLCO1B3.
- GSH [cytosol] + HCO3- [cytosol] + taurolithocholate [extracellular] ⇌ GSH [extracellular] + HCO3- [extracellular] + taurolithocholate [cytosol]. MAR06061, encoded by SLCO1A2 and SLCO1B3.
- glycolithocholate [extracellular] + GSH [cytosol] + HCO3- [cytosol] ⇌ glycolithocholate [cytosol] + GSH [extracellular] + HCO3- [extracellular]. MAR06062, encoded by SLCO1A2 and SLCO1B3.
- glutathionyl-leukotriene C4 [cytosol] + glycolithocholate [extracellular] + HCO3- [cytosol] ⇌ glutathionyl-leukotriene C4 [extracellular] + glycolithocholate [cytosol] + HCO3- [extracellular]. MAR06074, encoded by SLCO1A2 and SLCO1B3.
- glutathionyl-leukotriene C4 [cytosol] + HCO3- [cytosol] + taurocholate [extracellular] ⇌ glutathionyl-leukotriene C4 [extracellular] + HCO3- [extracellular] + taurocholate [cytosol]. MAR01889, encoded by SLC7A9 or SLCO1A2 or SLCO1B3.
- glutathionyl-leukotriene C4 [cytosol] + HCO3- [cytosol] + taurochenodeoxycholate [extracellular] ⇌ glutathionyl-leukotriene C4 [extracellular] + HCO3- [extracellular] + taurochenodeoxycholate [cytosol]. MAR01892, encoded by SLC7A9 or SLCO1A2 or SLCO1B3.
- glutathionyl-leukotriene C4 [cytosol] + HCO3- [cytosol] + noradrenaline [extracellular] ⇌ glutathionyl-leukotriene C4 [extracellular] + HCO3- [extracellular] + noradrenaline [cytosol]. MAR01898, encoded by SLC7A9 or SLCO1A2 or SLCO1B3.
- glutathionyl-leukotriene C4 [cytosol] + HCO3- [cytosol] + serotonin [extracellular] ⇌ glutathionyl-leukotriene C4 [extracellular] + HCO3- [extracellular] + serotonin [cytosol]. MAR01901, encoded by SLC7A9 or SLCO1A2 or SLCO1B3.
- acetylcholine [extracellular] + glutathionyl-leukotriene C4 [cytosol] + HCO3- [cytosol] ⇌ acetylcholine [cytosol] + glutathionyl-leukotriene C4 [extracellular] + HCO3- [extracellular]. MAR01904, encoded by SLC7A9 or SLCO1A2 or SLCO1B3.
- acetylcholine [extracellular] + HCO3- [cytosol] + S-glutathionyl-2-4-dinitrobenzene [cytosol] ⇌ acetylcholine [cytosol] + HCO3- [extracellular] + S-glutathionyl-2-4-dinitrobenzene [extracellular]. MAR01905, encoded by SLC7A9 or SLCO1A2 or SLCO1B3.
- acetylcholine [extracellular] + HCO3- [cytosol] + S-glutathionyl-ethacrynic acid [cytosol] ⇌ acetylcholine [cytosol] + HCO3- [extracellular] + S-glutathionyl-ethacrynic acid [extracellular]. MAR01906, encoded by SLC7A9 or SLCO1A2 or SLCO1B3.
- acetylcholine [extracellular] + GSH [cytosol] + HCO3- [cytosol] ⇌ acetylcholine [cytosol] + GSH [extracellular] + HCO3- [extracellular]. MAR06216, encoded by SLCO1A2 and SLCO1B3.
- acetylcholine [cytosol] ⇌ acetylcholine [extracellular]. MAR06245, encoded by SLC22A2 or SLC22A3 or SLC22A1.
- 3 acetylcholine [cytosol] + 2 ATP [cytosol] + 2 H2O [cytosol] → 3 acetylcholine [extracellular] + 2 ADP [cytosol] + 2 H+ [cytosol] + 2 Pi [cytosol]. MAR07681, encoded by SLC18A3.
- acetylcholine [cytosol] ⇌ acetylcholine [nucleus]. MAR08363, no gene assigned.
- acetylcholine [cytosol] + ATP [cytosol] + H2O [cytosol] → acetylcholine [extracellular] + ADP [cytosol] + H+ [cytosol] + Pi [cytosol]. Acetylcholine Secretion via Secretory Vesicle (ATP Driven), encoded by SLC18A3.
- GSH [cytosol] + HCO3- [cytosol] + ursodeoxycholate [extracellular] ⇌ GSH [extracellular] + HCO3- [extracellular] + ursodeoxycholate [cytosol]. MAR06063, encoded by SLCO1A2 and SLCO1B3.
- GSH [cytosol] + HCO3- [cytosol] + tauroursodeoxycholate [extracellular] ⇌ GSH [extracellular] + HCO3- [extracellular] + tauroursodeoxycholate [cytosol]. MAR06064, encoded by SLCO1A2 and SLCO1B3.
- glycoursodeoxycholate [extracellular] + GSH [cytosol] + HCO3- [cytosol] ⇌ glycoursodeoxycholate [cytosol] + GSH [extracellular] + HCO3- [extracellular]. MAR06065, encoded by SLCO1A2 and SLCO1B3.
- glutathionyl-leukotriene C4 [cytosol] + glycoursodeoxycholate [extracellular] + HCO3- [cytosol] ⇌ glutathionyl-leukotriene C4 [extracellular] + glycoursodeoxycholate [cytosol] + HCO3- [extracellular]. MAR06083, encoded by SLCO1A2 and SLCO1B3.
- dopamine [extracellular] + glutathionyl-leukotriene C4 [cytosol] + HCO3- [cytosol] ⇌ dopamine [cytosol] + glutathionyl-leukotriene C4 [extracellular] + HCO3- [extracellular]. MAR01907, encoded by SLC7A9 or SLCO1A2 or SLCO1B3.
- dopamine [extracellular] + HCO3- [cytosol] + S-glutathionyl-2-4-dinitrobenzene [cytosol] ⇌ dopamine [cytosol] + HCO3- [extracellular] + S-glutathionyl-2-4-dinitrobenzene [extracellular]. MAR01908, encoded by SLC7A9 or SLCO1A2 or SLCO1B3.
- dopamine [extracellular] + HCO3- [cytosol] + S-glutathionyl-ethacrynic acid [cytosol] ⇌ dopamine [cytosol] + HCO3- [extracellular] + S-glutathionyl-ethacrynic acid [extracellular]. MAR01909, encoded by SLC7A9 or SLCO1A2 or SLCO1B3.
- dopamine [extracellular] + GSH [cytosol] + HCO3- [cytosol] ⇌ dopamine [cytosol] + GSH [extracellular] + HCO3- [extracellular]. MAR06217, encoded by SLCO1A2 and SLCO1B3.
- dopamine [cytosol] ⇌ dopamine [extracellular]. MAR06732, encoded by SLC22A2 or SLC22A3 or SLC29A4 or SLC22A1.
- dopamine [extracellular] + 2 Na+ [extracellular] → dopamine [cytosol] + 2 Na+ [cytosol]. MAR06733, encoded by SLC6A2 or SLC6A3.
- 2 ATP [cytosol] + 3 dopamine [cytosol] + 2 H2O [cytosol] → 2 ADP [cytosol] + 3 dopamine [extracellular] + 2 H+ [cytosol] + 2 Pi [cytosol]. MAR07636, encoded by SLC18A1 or SLC18A2.
- dopamine [extracellular] + Na+ [extracellular] → dopamine [cytosol] + Na+ [cytosol]. MAR09614, encoded by SLC6A3.
- ATP [cytosol] + dopamine [cytosol] + H2O [cytosol] → ADP [cytosol] + dopamine [extracellular] + H+ [cytosol] + Pi [cytosol]. Secretion of Dopamine via Secretory Vesicle (ATP Driven) (EC 2.1.1.6), encoded by SLC18A1 or SLC18A2.
- dopamine [extracellular] + H+ [extracellular] ⇌ dopamine [cytosol] + H+ [cytosol]. Dopa Transport by Ent4, encoded by SLC29A4.
- GSH [cytosol] + HCO3- [cytosol] + sulfoglycolithocholate [extracellular] ⇌ GSH [extracellular] + HCO3- [extracellular] + sulfoglycolithocholate [cytosol]. MAR06066, encoded by SLCO1A2 and SLCO1B3.
- GSH [cytosol] + HCO3- [cytosol] + sulfotaurolithocholate [extracellular] ⇌ GSH [extracellular] + HCO3- [extracellular] + sulfotaurolithocholate [cytosol]. MAR06067, encoded by SLCO1A2 and SLCO1B3.
- bilirubin [extracellular] + GSH [cytosol] + HCO3- [cytosol] ⇌ bilirubin [cytosol] + GSH [extracellular] + HCO3- [extracellular]. MAR06095, encoded by SLCO1A2 and SLCO1B3.
- bilirubin [extracellular] + glutathionyl-leukotriene C4 [cytosol] + HCO3- [cytosol] ⇌ bilirubin [cytosol] + glutathionyl-leukotriene C4 [extracellular] + HCO3- [extracellular]. MAR06108, encoded by SLCO1A2 and SLCO1B3.
- bilirubin [extracellular] + HCO3- [cytosol] + S-glutathionyl-2-4-dinitrobenzene [cytosol] ⇌ bilirubin [cytosol] + HCO3- [extracellular] + S-glutathionyl-2-4-dinitrobenzene [extracellular]. MAR06109, encoded by SLCO1A2 and SLCO1B3.
- bilirubin [extracellular] + HCO3- [cytosol] + S-glutathionyl-ethacrynic acid [cytosol] ⇌ bilirubin [cytosol] + HCO3- [extracellular] + S-glutathionyl-ethacrynic acid [extracellular]. MAR06110, encoded by SLCO1A2 and SLCO1B3.
- bilirubin [cytosol] ⇌ bilirubin [endoplasmic reticulum]. MAR04765, no gene assigned.
- bilirubin [cytosol] + Na+ [cytosol] ⇌ bilirubin [endoplasmic reticulum] + Na+ [endoplasmic reticulum]. MAR05004, encoded by CP.
- glycocholate [extracellular] + HCO3- [cytosol] + S-glutathionyl-2-4-dinitrobenzene [cytosol] ⇌ glycocholate [cytosol] + HCO3- [extracellular] + S-glutathionyl-2-4-dinitrobenzene [extracellular]. MAR01884, encoded by SLC7A9 or SLCO1A2 or SLCO1B3.
- glycocholate [extracellular] + HCO3- [cytosol] + S-glutathionyl-ethacrynic acid [cytosol] ⇌ glycocholate [cytosol] + HCO3- [extracellular] + S-glutathionyl-ethacrynic acid [extracellular]. MAR01885, encoded by SLC7A9 or SLCO1A2 or SLCO1B3.
- glycocholate [extracellular] ⇌ glycocholate [cytosol]. Bile Acid Intracellular Transport (EC 2.4.1.88), no gene assigned.
- glycocholate [peroxisome] ⇌ glycocholate [cytosol]. Bile Acid Intracellular Transport, no gene assigned.
- HCO3- [cytosol] + S-glutathionyl-2-4-dinitrobenzene [cytosol] + taurocholate [extracellular] ⇌ HCO3- [extracellular] + S-glutathionyl-2-4-dinitrobenzene [extracellular] + taurocholate [cytosol]. MAR01890, encoded by SLC7A9 or SLCO1A2 or SLCO1B3.
- HCO3- [cytosol] + S-glutathionyl-ethacrynic acid [cytosol] + taurocholate [extracellular] ⇌ HCO3- [extracellular] + S-glutathionyl-ethacrynic acid [extracellular] + taurocholate [cytosol]. MAR01891, encoded by SLC7A9 or SLCO1A2 or SLCO1B3.
- HCO3- [cytosol] + S-glutathionyl-2-4-dinitrobenzene [cytosol] + taurochenodeoxycholate [extracellular] ⇌ HCO3- [extracellular] + S-glutathionyl-2-4-dinitrobenzene [extracellular] + taurochenodeoxycholate [cytosol]. MAR01893, encoded by SLC7A9 or SLCO1A2 or SLCO1B3.
- HCO3- [cytosol] + S-glutathionyl-ethacrynic acid [cytosol] + taurochenodeoxycholate [extracellular] ⇌ HCO3- [extracellular] + S-glutathionyl-ethacrynic acid [extracellular] + taurochenodeoxycholate [cytosol]. MAR01894, encoded by SLC7A9 or SLCO1A2 or SLCO1B3.
- HCO3- [cytosol] + noradrenaline [extracellular] + S-glutathionyl-2-4-dinitrobenzene [cytosol] ⇌ HCO3- [extracellular] + noradrenaline [cytosol] + S-glutathionyl-2-4-dinitrobenzene [extracellular]. MAR01899, encoded by SLC7A9 or SLCO1A2 or SLCO1B3.
- HCO3- [cytosol] + noradrenaline [extracellular] + S-glutathionyl-ethacrynic acid [cytosol] ⇌ HCO3- [extracellular] + noradrenaline [cytosol] + S-glutathionyl-ethacrynic acid [extracellular]. MAR01900, encoded by SLC7A9 or SLCO1A2 or SLCO1B3.
- HCO3- [cytosol] + serotonin [extracellular] + S-glutathionyl-2-4-dinitrobenzene [cytosol] ⇌ HCO3- [extracellular] + serotonin [cytosol] + S-glutathionyl-2-4-dinitrobenzene [extracellular]. MAR01902, encoded by SLC7A9 or SLCO1A2 or SLCO1B3.
- HCO3- [cytosol] + serotonin [extracellular] + S-glutathionyl-ethacrynic acid [cytosol] ⇌ HCO3- [extracellular] + serotonin [cytosol] + S-glutathionyl-ethacrynic acid [extracellular]. MAR01903, encoded by SLC7A9 or SLCO1A2 or SLCO1B3.
- glutathionyl-leukotriene C4 [cytosol] + HCO3- [cytosol] + histamine [extracellular] ⇌ glutathionyl-leukotriene C4 [extracellular] + HCO3- [extracellular] + histamine [cytosol]. MAR04433, encoded by SLCO1A2 and SLCO1B3.
- glutathionyl-leukotriene C4 [cytosol] + HCO3- [cytosol] + lithocholate [extracellular] ⇌ glutathionyl-leukotriene C4 [extracellular] + HCO3- [extracellular] + lithocholate [cytosol]. MAR06068, encoded by SLCO1A2 and SLCO1B3.
- glutathionyl-leukotriene C4 [cytosol] + HCO3- [cytosol] + taurolithocholate [extracellular] ⇌ glutathionyl-leukotriene C4 [extracellular] + HCO3- [extracellular] + taurolithocholate [cytosol]. MAR06071, encoded by SLCO1A2 and SLCO1B3.
- glutathionyl-leukotriene C4 [cytosol] + HCO3- [cytosol] + ursodeoxycholate [extracellular] ⇌ glutathionyl-leukotriene C4 [extracellular] + HCO3- [extracellular] + ursodeoxycholate [cytosol]. MAR06077, encoded by SLCO1A2 and SLCO1B3.
- glutathionyl-leukotriene C4 [cytosol] + HCO3- [cytosol] + tauroursodeoxycholate [extracellular] ⇌ glutathionyl-leukotriene C4 [extracellular] + HCO3- [extracellular] + tauroursodeoxycholate [cytosol]. MAR06080, encoded by SLCO1A2 and SLCO1B3.
- glutathionyl-leukotriene C4 [cytosol] + HCO3- [cytosol] + sulfoglycolithocholate [extracellular] ⇌ glutathionyl-leukotriene C4 [extracellular] + HCO3- [extracellular] + sulfoglycolithocholate [cytosol]. MAR06086, encoded by SLCO1A2 and SLCO1B3.
- glutathionyl-leukotriene C4 [cytosol] + HCO3- [cytosol] + sulfotaurolithocholate [extracellular] ⇌ glutathionyl-leukotriene C4 [extracellular] + HCO3- [extracellular] + sulfotaurolithocholate [cytosol]. MAR06089, encoded by SLCO1A2 and SLCO1B3.
- glutathionyl-leukotriene C4 [cytosol] + HCO3- [cytosol] + sulfochenodeoxycholate [extracellular] ⇌ glutathionyl-leukotriene C4 [extracellular] + HCO3- [extracellular] + sulfochenodeoxycholate [cytosol]. MAR06092, encoded by SLCO1A2 and SLCO1B3.
- glutathionyl-leukotriene C4 [cytosol] + HCO3- [cytosol] + thyroxine [extracellular] ⇌ glutathionyl-leukotriene C4 [extracellular] + HCO3- [extracellular] + thyroxine [cytosol]. MAR06111, encoded by SLCO1A2 and SLCO1B3.
- glutathionyl-leukotriene C4 [cytosol] + HCO3- [cytosol] + triiodothyronine [extracellular] ⇌ glutathionyl-leukotriene C4 [extracellular] + HCO3- [extracellular] + triiodothyronine [cytosol]. MAR06114, encoded by SLCO1A2 and SLCO1B3.
- glutathionyl-leukotriene C4 [cytosol] + HCO3- [cytosol] + reverse triiodthyronine [extracellular] ⇌ glutathionyl-leukotriene C4 [extracellular] + HCO3- [extracellular] + reverse triiodthyronine [cytosol]. MAR06117, encoded by SLCO1A2 and SLCO1B3.
- glutathionyl-leukotriene C4 [cytosol] + HCO3- [cytosol] + prostaglandin E2 [extracellular] ⇌ glutathionyl-leukotriene C4 [extracellular] + HCO3- [extracellular] + prostaglandin E2 [cytosol]. MAR06120, encoded by SLCO1A2 and SLCO1B3.
- arachidonate [extracellular] + glutathionyl-leukotriene C4 [cytosol] + HCO3- [cytosol] ⇌ arachidonate [cytosol] + glutathionyl-leukotriene C4 [extracellular] + HCO3- [extracellular]. MAR06123, encoded by SLCO1B1.
- arachidonate [cytosol] + ATP [cytosol] + H2O [cytosol] → ADP [cytosol] + arachidonate [extracellular] + H+ [cytosol] + Pi [cytosol]. MAR00411, encoded by ABCA1.
- arachidonate [extracellular] → arachidonate [cytosol]. MAR00408, encoded by SLC27A6 or FABP3 or SLC27A1 or CD36 or SLC27A3 or FABP2 or FABP1 or FABP7 or FABP5 or SLC27A4 or FABP6 or FABP4 or FABP12 or FABP9.
- arachidonate [extracellular] + HCO3- [cytosol] + S-glutathionyl-2-4-dinitrobenzene [cytosol] ⇌ arachidonate [cytosol] + HCO3- [extracellular] + S-glutathionyl-2-4-dinitrobenzene [extracellular]. MAR06124, encoded by SLCO1B1.
- arachidonate [extracellular] + HCO3- [cytosol] + S-glutathionyl-ethacrynic acid [cytosol] ⇌ arachidonate [cytosol] + HCO3- [extracellular] + S-glutathionyl-ethacrynic acid [extracellular]. MAR06125, encoded by SLCO1B1.
- arachidonate [extracellular] + GSH [cytosol] + HCO3- [cytosol] ⇌ arachidonate [cytosol] + GSH [extracellular] + HCO3- [extracellular]. MAR06218, encoded by SLCO2A1.
- arachidonate [cytosol] ⇌ arachidonate [nucleus]. MAR00984, no gene assigned.
- arachidonate [cytosol] ⇌ arachidonate [endoplasmic reticulum]. Intracellular Transport, no gene assigned.
- arachidonate [cytosol] + L-carnitine [endoplasmic reticulum] ⇌ arachidonate [endoplasmic reticulum] + L-carnitine [cytosol]. Utilized Transport, no gene assigned.
- L-carnitine [cytosol] + O-butanoylcarnitine [mitochondria] ⇌ L-carnitine [mitochondria] + O-butanoylcarnitine [cytosol]. MAR00160, encoded by SLC25A20.
- L-carnitine [mitochondria] + L-octanoylcarnitine [cytosol] ⇌ L-carnitine [cytosol] + L-octanoylcarnitine [mitochondria]. MAR00162, encoded by SLC25A20.
- L-carnitine [cytosol] + O-propanoylcarnitine [mitochondria] ⇌ L-carnitine [mitochondria] + O-propanoylcarnitine [cytosol]. MAR02596, encoded by SLC25A20 or SLC25A29.
- L-carnitine [mitochondria] + O-acetylcarnitine [cytosol] → L-carnitine [cytosol] + O-acetylcarnitine [mitochondria]. MAR02592, encoded by SLC25A20 or SLC25A29.
- dodecanoylcarnitine [mitochondria] + L-carnitine [cytosol] ⇌ dodecanoylcarnitine [cytosol] + L-carnitine [mitochondria]. MAR02603, encoded by SLC22A9 or SLC22A1 or SLC25A20 or SLC25A29 or SLC22A4.
- dodecanoylcarnitine [endoplasmic reticulum] + L-carnitine [cytosol] ⇌ dodecanoylcarnitine [cytosol] + L-carnitine [endoplasmic reticulum]. MAR02787, encoded by SLC22A5.
- L-carnitine [cytosol] + O-acetylcarnitine [endoplasmic reticulum] ⇌ L-carnitine [endoplasmic reticulum] + O-acetylcarnitine [cytosol]. MAR02778, encoded by SLC22A5.
- L-carnitine [cytosol] + malonyl-carnitin [endoplasmic reticulum] ⇌ L-carnitine [endoplasmic reticulum] + malonyl-carnitin [cytosol]. MAR02783, encoded by SLC25A20 or SLC25A29.
- L-carnitine [cytosol] + tridecanoylcarnitine [endoplasmic reticulum] ⇌ L-carnitine [endoplasmic reticulum] + tridecanoylcarnitine [cytosol]. MAR02789, encoded by SLC22A5.
- L-carnitine [cytosol] + tetradecanoylcarnitine [endoplasmic reticulum] ⇌ L-carnitine [endoplasmic reticulum] + tetradecanoylcarnitine [cytosol]. MAR02791, encoded by SLC22A5.
- L-carnitine [cytosol] + tetradecenoylcarnitine(5) [endoplasmic reticulum] ⇌ L-carnitine [endoplasmic reticulum] + tetradecenoylcarnitine(5) [cytosol]. MAR02793, encoded by SLC22A5.
- L-carnitine [cytosol] + tetradecenoylcarnitine(7) [endoplasmic reticulum] ⇌ L-carnitine [endoplasmic reticulum] + tetradecenoylcarnitine(7) [cytosol]. MAR02795, encoded by SLC22A5.
- L-carnitine [cytosol] + tetradecenoylcarnitine(9) [endoplasmic reticulum] ⇌ L-carnitine [endoplasmic reticulum] + tetradecenoylcarnitine(9) [cytosol]. MAR02797, encoded by SLC22A5.
- L-carnitine [cytosol] + pentadecanoylcarnitine [endoplasmic reticulum] ⇌ L-carnitine [endoplasmic reticulum] + pentadecanoylcarnitine [cytosol]. MAR02799, encoded by SLC22A5.
- L-carnitine [cytosol] + L-palmitoylcarnitine [endoplasmic reticulum] ⇌ L-carnitine [endoplasmic reticulum] + L-palmitoylcarnitine [cytosol]. MAR02801, encoded by SLC22A5.
- hexadecenoylcarnitine(9) [endoplasmic reticulum] + L-carnitine [cytosol] ⇌ hexadecenoylcarnitine(9) [cytosol] + L-carnitine [endoplasmic reticulum]. MAR02805, encoded by SLC22A5.
- hexadecenoylcarnitine(9) [mitochondria] + L-carnitine [cytosol] ⇌ hexadecenoylcarnitine(9) [cytosol] + L-carnitine [mitochondria]. MAR02634, encoded by SLC22A9 or SLC22A1 or SLC25A20 or SLC25A29 or SLC22A4.
- hexadecenoylcarnitine(9) [cytosol] ⇌ hexadecenoylcarnitine(9) [mitochondria]. C161 Transport into the Mitochondria (EC 2.3.1.21), encoded by SLC25A20.
- hexadecenoylcarnitine(9) [cytosol] ⇌ hexadecenoylcarnitine(9) [extracellular]. Passive Diffusion into Extracellular Space, no gene assigned.
- Na+ [extracellular] + hexadecenoylcarnitine(9) [extracellular] → hexadecenoylcarnitine(9) [cytosol] + Na+ [cytosol]. Uptake via Octn2 Transporter into Extracellular Space, encoded by SLC1A5 or SLC22A5.
- L-carnitine [mitochondria] + malonyl-carnitin [cytosol] → L-carnitine [cytosol] + malonyl-carnitin [mitochondria]. MAR02600, encoded by SLC22A9 or SLC22A1 or SLC25A20 or SLC25A29 or SLC22A4.
- L-carnitine [cytosol] + tridecanoylcarnitine [mitochondria] ⇌ L-carnitine [mitochondria] + tridecanoylcarnitine [cytosol]. MAR02606, encoded by SLC22A9 or SLC22A1 or SLC25A20 or SLC25A29 or SLC22A4.
- L-carnitine [cytosol] + tetradecanoylcarnitine [mitochondria] ⇌ L-carnitine [mitochondria] + tetradecanoylcarnitine [cytosol]. MAR02609, encoded by SLC22A9 or SLC22A1 or SLC25A20 or SLC25A29 or SLC22A4.
- L-carnitine [cytosol] + tetradecenoylcarnitine(5) [mitochondria] ⇌ L-carnitine [mitochondria] + tetradecenoylcarnitine(5) [cytosol]. MAR02612, encoded by SLC22A9 or SLC22A1 or SLC25A20 or SLC25A29 or SLC22A4.
- L-carnitine [cytosol] + tetradecenoylcarnitine(7) [mitochondria] ⇌ L-carnitine [mitochondria] + tetradecenoylcarnitine(7) [cytosol]. MAR02616, encoded by SLC22A9 or SLC22A1 or SLC25A20 or SLC25A29 or SLC22A4.
- L-carnitine [cytosol] + tetradecenoylcarnitine(9) [mitochondria] ⇌ L-carnitine [mitochondria] + tetradecenoylcarnitine(9) [cytosol]. MAR02621, encoded by SLC22A9 or SLC22A1 or SLC25A20 or SLC25A29 or SLC22A4.
- L-carnitine [cytosol] + pentadecanoylcarnitine [mitochondria] ⇌ L-carnitine [mitochondria] + pentadecanoylcarnitine [cytosol]. MAR02624, encoded by SLC22A9 or SLC22A1 or SLC25A20 or SLC25A29 or SLC22A4.
- L-carnitine [cytosol] + L-palmitoylcarnitine [mitochondria] ⇌ L-carnitine [mitochondria] + L-palmitoylcarnitine [cytosol]. MAR02629, encoded by SLC22A9 or SLC22A1 or SLC25A20 or SLC25A29 or SLC22A4.
- L-carnitine [cytosol] + palmitoleoyl-carnitine [mitochondria] ⇌ L-carnitine [mitochondria] + palmitoleoyl-carnitine [cytosol]. MAR02638, encoded by SLC22A9 or SLC22A1 or SLC25A20 or SLC25A29 or SLC22A4.
- heptadecanoylcarnitine [mitochondria] + L-carnitine [cytosol] ⇌ heptadecanoylcarnitine [cytosol] + L-carnitine [mitochondria]. MAR02644, encoded by SLC22A9 or SLC22A1 or SLC25A20 or SLC25A29 or SLC22A4.
- heptadecanoylcarnitine [endoplasmic reticulum] + L-carnitine [cytosol] ⇌ heptadecanoylcarnitine [cytosol] + L-carnitine [endoplasmic reticulum]. MAR02811, encoded by SLC22A5.
- heptadecanoylcarnitine [cytosol] ⇌ heptadecanoylcarnitine [mitochondria]. Heptadecanoate Transport into the Mitochondria (EC 1.1.1.88), encoded by SLC25A20.
- L-carnitine [cytosol] + palmitoleoyl-carnitine [endoplasmic reticulum] ⇌ L-carnitine [endoplasmic reticulum] + palmitoleoyl-carnitine [cytosol]. MAR02807, encoded by SLC22A5.
- heptadecenoylcarnitine(7) [endoplasmic reticulum] + L-carnitine [cytosol] ⇌ heptadecenoylcarnitine(7) [cytosol] + L-carnitine [endoplasmic reticulum]. MAR02813, encoded by SLC22A5.
- heptadecenoylcarnitine(7) [mitochondria] + L-carnitine [cytosol] ⇌ heptadecenoylcarnitine(7) [cytosol] + L-carnitine [mitochondria]. MAR02649, encoded by SLC22A9 or SLC22A1 or SLC25A20 or SLC25A29 or SLC22A4.
- heptadecenoylcarnitine(8) [mitochondria] + L-carnitine [cytosol] ⇌ heptadecenoylcarnitine(8) [cytosol] + L-carnitine [mitochondria]. MAR02652, encoded by SLC22A9 or SLC22A1 or SLC25A20 or SLC25A29 or SLC22A4.
- heptadecenoylcarnitine(8) [endoplasmic reticulum] + L-carnitine [cytosol] ⇌ heptadecenoylcarnitine(8) [cytosol] + L-carnitine [endoplasmic reticulum]. MAR02815, encoded by SLC22A5.
- L-carnitine [cytosol] + stearoylcarnitine [endoplasmic reticulum] ⇌ L-carnitine [endoplasmic reticulum] + stearoylcarnitine [cytosol]. MAR02817, encoded by SLC22A5.
- L-carnitine [cytosol] + octadecenoylcarnitine(5) [endoplasmic reticulum] ⇌ L-carnitine [endoplasmic reticulum] + octadecenoylcarnitine(5) [cytosol]. MAR02821, encoded by SLC22A5.
- L-carnitine [cytosol] + octadecenoylcarnitine(7) [endoplasmic reticulum] ⇌ L-carnitine [endoplasmic reticulum] + octadecenoylcarnitine(7) [cytosol]. MAR02823, encoded by SLC22A5.
- L-carnitine [endoplasmic reticulum] + L-oleoylcarnitine [cytosol] → L-carnitine [cytosol] + L-oleoylcarnitine [endoplasmic reticulum]. MAR02825, encoded by SLC22A5.
- L-carnitine [cytosol] + stearoylcarnitine [mitochondria] ⇌ L-carnitine [mitochondria] + stearoylcarnitine [cytosol]. MAR02655, encoded by SLC22A9 or SLC22A1 or SLC25A20 or SLC25A29 or SLC22A4.
- L-carnitine [cytosol] + octadecenoylcarnitine(5) [mitochondria] ⇌ L-carnitine [mitochondria] + octadecenoylcarnitine(5) [cytosol]. MAR02658, encoded by SLC22A9 or SLC22A1 or SLC25A20 or SLC25A29 or SLC22A4.
- L-carnitine [cytosol] + octadecenoylcarnitine(7) [mitochondria] ⇌ L-carnitine [mitochondria] + octadecenoylcarnitine(7) [cytosol]. MAR02661, encoded by SLC22A9 or SLC22A1 or SLC25A20 or SLC25A29 or SLC22A4.
- L-carnitine [cytosol] + L-oleoylcarnitine [mitochondria] ⇌ L-carnitine [mitochondria] + L-oleoylcarnitine [cytosol]. MAR02664, encoded by SLC22A9 or SLC22A1 or SLC25A20 or SLC25A29 or SLC22A4.
- (9E)-octadecenoylcarnitine [cytosol] + L-carnitine [mitochondria] ⇌ (9E)-octadecenoylcarnitine [mitochondria] + L-carnitine [cytosol]. MAR02667, encoded by SLC22A9 or SLC22A1 or SLC25A20 or SLC25A29 or SLC22A4.
- (9E)-octadecenoylcarnitine [cytosol] ⇌ (9E)-octadecenoylcarnitine [mitochondria]. Transport of (9E)-Octadecenoylcarnitine, Mitochondrial (EC 2.3.1.21), encoded by SLC25A20.
- L-carnitine [cytosol] + octadecenoylcarnitine(11) [mitochondria] ⇌ L-carnitine [mitochondria] + octadecenoylcarnitine(11) [cytosol]. MAR02670, encoded by SLC22A9 or SLC22A1 or SLC25A20 or SLC25A29 or SLC22A4.
- (6Z,9Z)-octadecadienoylcarnitine [cytosol] + L-carnitine [mitochondria] ⇌ (6Z,9Z)-octadecadienoylcarnitine [mitochondria] + L-carnitine [cytosol]. MAR02673, encoded by SLC22A9 or SLC22A1 or SLC25A20 or SLC25A29 or SLC22A4.
- (6Z,9Z)-octadecadienoylcarnitine [cytosol] ⇌ (6Z,9Z)-octadecadienoylcarnitine [mitochondria]. Transport into the Mitochondria (Carnitine) (EC 4.4.1.5), encoded by SLC25A20.
- L-carnitine [cytosol] + nonadecanoylcarnitine [mitochondria] ⇌ L-carnitine [mitochondria] + nonadecanoylcarnitine [cytosol]. MAR02676, encoded by SLC22A9 or SLC22A1 or SLC25A20 or SLC25A29 or SLC22A4.
- eicosanoylcarnitine [mitochondria] + L-carnitine [cytosol] ⇌ eicosanoylcarnitine [cytosol] + L-carnitine [mitochondria]. MAR02679, encoded by SLC22A9 or SLC22A1 or SLC25A20 or SLC25A29 or SLC22A4.
- eicosanoylcarnitine [endoplasmic reticulum] + L-carnitine [cytosol] ⇌ eicosanoylcarnitine [cytosol] + L-carnitine [endoplasmic reticulum]. MAR02837, encoded by SLC22A5.
- eicosanoylcarnitine [cytosol] ⇌ eicosanoylcarnitine [mitochondria]. Transport into the Mitochondria (Carnitine), encoded by SLC25A20.
- (9E)-octadecenoylcarnitine [cytosol] + L-carnitine [endoplasmic reticulum] → (9E)-octadecenoylcarnitine [endoplasmic reticulum] + L-carnitine [cytosol]. MAR02829, encoded by SLC22A5.
- eicosenoylcarnitine(7) [mitochondria] + L-carnitine [cytosol] ⇌ eicosenoylcarnitine(7) [cytosol] + L-carnitine [mitochondria]. MAR02682, encoded by SLC22A9 or SLC22A1 or SLC25A20 or SLC25A29 or SLC22A4.
- eicosenoylcarnitine(7) [endoplasmic reticulum] + L-carnitine [cytosol] ⇌ eicosenoylcarnitine(7) [cytosol] + L-carnitine [endoplasmic reticulum]. MAR02843, encoded by SLC22A5.
- L-carnitine [cytosol] + octadecenoylcarnitine(11) [endoplasmic reticulum] ⇌ L-carnitine [endoplasmic reticulum] + octadecenoylcarnitine(11) [cytosol]. MAR02831, encoded by SLC22A5.
- (6Z,9Z)-octadecadienoylcarnitine [cytosol] + L-carnitine [endoplasmic reticulum] → (6Z,9Z)-octadecadienoylcarnitine [endoplasmic reticulum] + L-carnitine [cytosol]. MAR02833, encoded by SLC22A5.
- eicosenoylcarnitine(9) [mitochondria] + L-carnitine [cytosol] ⇌ eicosenoylcarnitine(9) [cytosol] + L-carnitine [mitochondria]. MAR02685, encoded by SLC22A9 or SLC22A1 or SLC25A20 or SLC25A29 or SLC22A4.
- eicosenoylcarnitine(9) [endoplasmic reticulum] + L-carnitine [cytosol] ⇌ eicosenoylcarnitine(9) [cytosol] + L-carnitine [endoplasmic reticulum]. MAR02839, encoded by SLC22A5.
- L-carnitine [cytosol] + nonadecanoylcarnitine [endoplasmic reticulum] ⇌ L-carnitine [endoplasmic reticulum] + nonadecanoylcarnitine [cytosol]. MAR02835, encoded by SLC22A5.
- eicosenoylcarnitine(11) [endoplasmic reticulum] + L-carnitine [cytosol] ⇌ eicosenoylcarnitine(11) [cytosol] + L-carnitine [endoplasmic reticulum]. MAR02841, encoded by SLC22A5.
- eicosenoylcarnitine(11) [mitochondria] + L-carnitine [cytosol] ⇌ eicosenoylcarnitine(11) [cytosol] + L-carnitine [mitochondria]. MAR02688, encoded by SLC22A9 or SLC22A1 or SLC25A20 or SLC25A29 or SLC22A4.
- (8Z,11Z)-eicosadienoylcarnitine [cytosol] + L-carnitine [mitochondria] ⇌ (8Z,11Z)-eicosadienoylcarnitine [mitochondria] + L-carnitine [cytosol]. MAR02691, encoded by SLC22A9 or SLC22A1 or SLC25A20 or SLC25A29 or SLC22A4.
- (5Z,8Z,11Z)-eicosatrienoylcarnitine [cytosol] + L-carnitine [mitochondria] ⇌ (5Z,8Z,11Z)-eicosatrienoylcarnitine [mitochondria] + L-carnitine [cytosol]. MAR02695, encoded by SLC22A9 or SLC22A1 or SLC25A20 or SLC25A29 or SLC22A4.
- heneicosanoylcarnitine [mitochondria] + L-carnitine [cytosol] ⇌ heneicosanoylcarnitine [cytosol] + L-carnitine [mitochondria]. MAR02700, encoded by SLC22A9 or SLC22A1 or SLC25A20 or SLC25A29 or SLC22A4.
- heneicosanoylcarnitine [endoplasmic reticulum] + L-carnitine [cytosol] ⇌ heneicosanoylcarnitine [cytosol] + L-carnitine [endoplasmic reticulum]. MAR02849, encoded by SLC22A5.
- (8Z,11Z)-eicosadienoylcarnitine [cytosol] + L-carnitine [endoplasmic reticulum] ⇌ (8Z,11Z)-eicosadienoylcarnitine [endoplasmic reticulum] + L-carnitine [cytosol]. MAR02845, encoded by SLC22A5.
- docosanoylcarnitine [mitochondria] + L-carnitine [cytosol] ⇌ docosanoylcarnitine [cytosol] + L-carnitine [mitochondria]. MAR02703, encoded by SLC22A9 or SLC22A1 or SLC25A20 or SLC25A29 or SLC22A4.
- docosanoylcarnitine [endoplasmic reticulum] + L-carnitine [cytosol] ⇌ docosanoylcarnitine [cytosol] + L-carnitine [endoplasmic reticulum]. MAR02851, encoded by SLC22A5.
- (5Z,8Z,11Z)-eicosatrienoylcarnitine [cytosol] + L-carnitine [endoplasmic reticulum] ⇌ (5Z,8Z,11Z)-eicosatrienoylcarnitine [endoplasmic reticulum] + L-carnitine [cytosol]. MAR02847, encoded by SLC22A5.
- docosenoylcarnitine [mitochondria] + L-carnitine [cytosol] ⇌ docosenoylcarnitine [cytosol] + L-carnitine [mitochondria]. MAR02706, encoded by SLC22A9 or SLC22A1 or SLC25A20 or SLC25A29 or SLC22A4.
- docosenoylcarnitine [endoplasmic reticulum] + L-carnitine [cytosol] ⇌ docosenoylcarnitine [cytosol] + L-carnitine [endoplasmic reticulum]. MAR02853, encoded by SLC22A5.
- docosenoylcarnitine(11) [endoplasmic reticulum] + L-carnitine [cytosol] ⇌ docosenoylcarnitine(11) [cytosol] + L-carnitine [endoplasmic reticulum]. MAR02855, encoded by SLC22A5.
- docosenoylcarnitine(11) [mitochondria] + L-carnitine [cytosol] ⇌ docosenoylcarnitine(11) [cytosol] + L-carnitine [mitochondria]. MAR02709, encoded by SLC22A9 or SLC22A1 or SLC25A20 or SLC25A29 or SLC22A4.
- L-carnitine [cytosol] + octadecatrienoylcarnitine [mitochondria] ⇌ L-carnitine [mitochondria] + octadecatrienoylcarnitine [cytosol]. MAR02712, encoded by SLC22A9 or SLC22A1 or SLC25A20 or SLC25A29 or SLC22A4.
- (6Z,9Z,12Z,15Z)-octadecatetraenoylcarnitine [cytosol] + L-carnitine [mitochondria] ⇌ (6Z,9Z,12Z,15Z)-octadecatetraenoylcarnitine [mitochondria] + L-carnitine [cytosol]. MAR02715, encoded by SLC22A9 or SLC22A1 or SLC25A20 or SLC25A29 or SLC22A4.
- (6Z,9Z,12Z,15Z)-octadecatetraenoylcarnitine [cytosol] ⇌ (6Z,9Z,12Z,15Z)-octadecatetraenoylcarnitine [mitochondria]. Transport into the Mitochondria (Carnitine) (EC 2.4.99.7), encoded by SLC25A20.
- (8Z,11Z,14Z,17Z)-eicosatetraenoylcarnitine [cytosol] + L-carnitine [mitochondria] ⇌ (8Z,11Z,14Z,17Z)-eicosatetraenoylcarnitine [mitochondria] + L-carnitine [cytosol]. MAR02718, encoded by SLC22A9 or SLC22A1 or SLC25A20 or SLC25A29 or SLC22A4.
- (8Z,11Z,14Z,17Z)-eicosatetraenoylcarnitine [cytosol] ⇌ (8Z,11Z,14Z,17Z)-eicosatetraenoylcarnitine [mitochondria]. Transport of 8Z,11Z,14Z,17Z-Eicosatetraenoylcarnitine, Mitochondrial, encoded by SLC25A20.
- (5Z,8Z,11Z,14Z,17Z)-eicosapentaenoylcarnitine [cytosol] + L-carnitine [mitochondria] ⇌ (5Z,8Z,11Z,14Z,17Z)-eicosapentaenoylcarnitine [mitochondria] + L-carnitine [cytosol]. MAR02722, encoded by SLC22A9 or SLC22A1 or SLC25A20 or SLC25A29 or SLC22A4.
- (5Z,8Z,11Z,14Z,17Z)-eicosapentaenoylcarnitine [cytosol] ⇌ (5Z,8Z,11Z,14Z,17Z)-eicosapentaenoylcarnitine [mitochondria]. Transport into the Mitochondria (Carnitine) (EC 1.11.1.7), encoded by SLC25A20.
- (7Z,10Z,13Z,16Z,19Z)-docosapentaenoylcarnitine [cytosol] + L-carnitine [mitochondria] ⇌ (7Z,10Z,13Z,16Z,19Z)-docosapentaenoylcarnitine [mitochondria] + L-carnitine [cytosol]. MAR02727, encoded by SLC22A9 or SLC22A1 or SLC25A20 or SLC25A29 or SLC22A4.
- (7Z,10Z,13Z,16Z,19Z)-docosapentaenoylcarnitine [cytosol] ⇌ (7Z,10Z,13Z,16Z,19Z)-docosapentaenoylcarnitine [mitochondria]. Transport into the Mitochondria (Carnitine), encoded by SLC25A20.
- docosahexaenoylcarnitine [mitochondria] + L-carnitine [cytosol] ⇌ docosahexaenoylcarnitine [cytosol] + L-carnitine [mitochondria]. MAR02731, encoded by SLC22A9 or SLC22A1 or SLC25A20 or SLC25A29 or SLC22A4.
- docosahexaenoylcarnitine [endoplasmic reticulum] + L-carnitine [cytosol] ⇌ docosahexaenoylcarnitine [cytosol] + L-carnitine [endoplasmic reticulum]. MAR02869, encoded by SLC22A5.
- docosahexaenoylcarnitine [cytosol] ⇌ docosahexaenoylcarnitine [mitochondria]. C226 Transport into the Mitochondria, no gene assigned.
- L-carnitine [cytosol] + octadecatrienoylcarnitine [endoplasmic reticulum] ⇌ L-carnitine [endoplasmic reticulum] + octadecatrienoylcarnitine [cytosol]. MAR02857, encoded by SLC22A5.

Subsystem: Transport